One subsystem of AGORA2 Acinetobacter baumannii ABNIH26, a genome-scale metabolic model of Acinetobacter baumannii ABNIH26, version 2.01: 10 reactions and 15 genes.

reaction | equation | compartment | EC | gene rule | PMID
4-hydroxy-tetrahydrodipicolinate synthase | L-Aspartate 4-semialdehyde + Pyruvate ⇌ 4-hydroxy-tetrahydrodipicolinate + H2O + H+ | cytosol | - | 1224166.3.2013.peg or 1224166.3.30.peg or 1224166.3.3338.peg | -
4-hydroxy-tetrahydrodipicolinate reductase | 4-hydroxy-tetrahydrodipicolinate + H+ + NADH ⇌ H2O + NAD+ + 2,3,4,5-Tetrahydrodipicolinate | cytosol | - | 1224166.3.3315.peg | -
tetrahydrodipicolinate succinylase | H2O + Succinyl-CoA + 2,3,4,5-Tetrahydrodipicolinate → CoA + N-Succinyl-2-L-amino-6-oxoheptanedioate | cytosol | 2.3.1.117 | 1224166.3.2623.peg | -
succinyldiaminopimelate transaminase | 2-Oxoglutarate + N-Succinyl-LL-2,6-diaminoheptanedioate ⇌ L-glutamate + N-Succinyl-2-L-amino-6-oxoheptanedioate | cytosol | 2.6.1.17 | 1224166.3.1432_10.peg | -
Acetyl-L,L-diaminopimelate aminotransferase | 2-Oxoglutarate + N6-Acetyl-LL-2,6-diaminoheptanedioate ⇌ N Acetyl L 2 amino 6 oxopimelate + L-glutamate | cytosol | 2.6.1.- | 1224166.3.2208.peg or 1224166.3.2606.peg | -
N-acetyl-L,L-diaminopimelate deacetylase | H2O + N6-Acetyl-LL-2,6-diaminoheptanedioate ⇌ LL-2,6-Diaminoheptanedioate + Acetate | cytosol | 3.5.1.47 | 1224166.3.2562_17.peg | -
diaminopimelate epimerase | LL-2,6-Diaminoheptanedioate ⇌ meso-2,6-Diaminoheptanedioate | cytosol | 5.1.1.7 | ABNIH26_RS32675 | -
diaminopimelate decarboxylase | meso-2,6-Diaminoheptanedioate + H+ → CO2 + L-lysine | cytosol | 4.1.1.20 | 1224166.3.1500_22.peg or 1224166.3.2055_22.peg or 1224166.3.2356_21.peg | -
Lysine 2,3-aminomutase (EC 5.4.3.2) | L-lysine ⇌ (3S)-3,6-Diaminohexanoate | cytosol | 5.4.3.2 | ABNIH26_RS33530 | -
succinyl-diaminopimelate desuccinylase | H2O + N-Succinyl-LL-2,6-diaminoheptanedioate → LL-2,6-Diaminoheptanedioate + Succinate | cytosol | 3.5.1.18 | 1224166.3.2386.peg | -

Genes: 1224166.3.3315.peg, 1224166.3.2013.peg, 1224166.3.30.peg, 1224166.3.3338.peg, 1224166.3.2208.peg, 1224166.3.2606.peg, 1224166.3.2562_17.peg, 1224166.3.1500_22.peg, 1224166.3.2055_22.peg, 1224166.3.2356_21.peg, ABNIH26_RS32675, ABNIH26_RS33530, 1224166.3.2386.peg, 1224166.3.1432_10.peg, 1224166.3.2623.peg

Subsystem: Lysine metabolism